P. vulgatus H1 (complicatedZ/CGP): One carbon pool by folate
Organism: an organism or community that the file does not name
9 reactions and 8 genes.
The model file names no subsystems; reactions are grouped by the subsystem or pathway that their identifiers have in BiGG, VMH, KEGG or MetaCyc, so a group may be only a fragment of its pathway.

1. 5-methyltetrahydrofolate:NADP+ oxidoreductase, EC 1.5.1.20
   NADP + 5-Methyltetrahydrofolate ⇌ NADPH + H+ + 5-10-Methylenetetrahydrofolate  (cytosol)
   Genes: LICJLMOO_02755 or LICJLMOO_01473

2. 5,10-methylenetetrahydrofolate:NADP+ oxidoreductase, EC 1.5.1.5
   NADP + 5-10-Methylenetetrahydrofolate ⇌ NADPH + 5-10-Methenyltetrahydrofolate  (cytosol)
   Genes: LICJLMOO_01551

3. 5,10-Methenyltetrahydrofolate 5-hydrolase(decyclizing), EC 3.5.4.9
   H2O + 5-10-Methenyltetrahydrofolate ⇌ H+ + 10-Formyltetrahydrofolate  (cytosol)
   Genes: LICJLMOO_01551

4. 5-Formiminotetrahydrofolate ammonia-lyase (cyclizing), EC 4.3.1.4
   NH3 + 5-10-Methenyltetrahydrofolate → 2 H+ + 5-Formiminotetrahydrofolate  (cytosol)
   Genes: LICJLMOO_01902

5. rxn03005, EC 2.1.2.2
   2 H+ + Tetrahydrofolate + N-Formyl-GAR ⇌ H2O + 5-10-Methenyltetrahydrofolate + GAR  (cytosol)
   Genes: LICJLMOO_00796

6. S-Aminomethyldihydrolipoylprotein:(6S)-tetrahydrofolate aminomethyltransferase (ammonia-forming), EC 2.1.2.10
   H2O + 5-10-Methenyltetrahydrofolate ⇌ H+ + 5-Formyltetrahydrofolate  (cytosol)
   Genes: LICJLMOO_01980

7. Formate:tetrahydrofolate ligase (ADP-forming), EC 6.3.4.3
   ATP + Formate + Tetrahydrofolate → ADP + Phosphate + 10-Formyltetrahydrofolate  (cytosol)
   Genes: LICJLMOO_00517

8. 5,6,7,8-Tetrahydrofolate:NADP+ oxidoreductase, EC 1.5.1.3
   NADP + Tetrahydrofolate ⇌ NADPH + H+ + Dihydrofolate  (cytosol)
   Genes: LICJLMOO_01031

9. Dihydrofolate:NADP+ oxidoreductase, EC 1.5.1.3
   NADP + Dihydrofolate ⇌ NADPH + H+ + Folate  (cytosol)
   Genes: LICJLMOO_01031

Genes: LICJLMOO_02755, LICJLMOO_01473, LICJLMOO_01551, LICJLMOO_01902, LICJLMOO_00517, LICJLMOO_00796, LICJLMOO_01980, LICJLMOO_01031